Phenylalanine metabolism - Taylorella equigenitalis MCE9
KEGG pathway teq00360
Organism: Taylorella equigenitalis MCE9 (Prokaryotes > Bacteria > Betaproteobacteria > Taylorella)
Genes are placed on KEGG's reference pathway by orthology. The organism may not use every step.
Only part of this genome's gene assignments is listed here.
Class: Metabolism > Amino acid metabolism

[Reactions]
- Phenylpyruvate <=> L-Phenylalanine. L-Phenylalanine + 2-Oxoglutarate <=> Phenylpyruvate + L-Glutamate (R00694, EC 2.6.1.57). Catalysed by aromatic-amino-acid transaminase: TEQUI_1463.
- D-Phenylalanine <=> Phenylpyruvate. D-Phenylalanine + 2-Oxoglutarate <=> Phenylpyruvate + D-Glutamate (R01582, EC 2.6.1.21). Catalysed by D-alanine transaminase: TEQUI_0685.
